Fatty Acid Oxidation (SMP0374232)

Organism: Escherichia coli IAI39
Category: Metabolite Pathway / Metabolic
Propagated by homology from SMP0000781

Summary
Fatty acid oxidation is also known as beta-oxidation. The fatty acid oxidation pathway converts fatty acids into acetyl-CoA under both anaerobic and aerobic conditions. Enzymes in this pathway can process short and long chain fatty acids, both starting the conversion of acyl-CoA to enoyl-CoA. The pathway continues in a cycle, each turn removing two carbon atoms from the input acyl-CoA to produce acetyl-CoA and NADH. Fatty acids are an important source of energy because they can be reduced due to their anhydrous properties. In addition, fatty acid oxidation yields more energy when compared to carbohydrates.

References
PMID 9748275, PMID 9097039, PMID 9278503, PMID 9205837, PMID 16738553, PMID 2191949, PMID 2204034, PMID 1699931, PMID 1460045, PMID 8107670, PMID 9097040, PMID 19165319